Streptococcus_41 (cgj-tang/MAMBO_MCMC_run): Lysine biosynthesis
Organism: an organism or community that the file does not name
7 reactions and 5 genes.
The model file names no subsystems; reactions are grouped by the subsystem or pathway that their identifiers have in BiGG, VMH, KEGG or MetaCyc, so a group may be only a fragment of its pathway.

- H+ + meso-2,6-Diaminopimelate ⇌ CO2 + L-Lysine in the cytosol_0. meso-2,6-Diaminoheptanedioate carboxy-lyase (EC 4.1.1.20), encoded by kb|g.882.peg.1962.
- H2O + N-acetyl-LL-2,6-diaminopimelate ⇌ Acetate + LL-2,6-Diaminopimelate in the cytosol_0. N6-Acetyl-LL-2,6-diaminoheptanedioate amidohydrolase (EC 3.5.1.47), encoded by kb|g.882.peg.854.
- L-2-Amino-6-oxopimelate → H2O + H+ + tetrahydrodipicolinate in the cytosol_0. rxn03012 (EC 3.5.99.-), encoded by unknown gene.
- H2O + Acetyl-CoA + tetrahydrodipicolinate ⇌ CoA + L-2-Acetamido-6-oxopimelate in the cytosol_0. Acetyl-CoA:L-2,3,4,5-tetrahydrodipicolinate N2-acetyltransferase (EC 2.3.1.89), encoded by kb|g.882.peg.577.
- NADP + tetrahydrodipicolinate ⇌ NADPH + H+ + Dihydrodipicolinate in the cytosol_0. 2,3,4,5-Tetrahydrodipicolinate:NADP+ oxidoreductase (EC 1.3.1.26), encoded by kb|g.882.peg.1902.
- ATP + meso-2,6-Diaminopimelate + UDP-N-acetylmuramoyl-L-alanyl-D-glutamate → ADP + Phosphate + H+ + UDP-N-acetylmuramoyl-L-alanyl-D-gamma-glutamyl-meso-2-6-diaminopimelate in the cytosol_0. UDP-N-acetylmuramoyl-L-alanyl-D-glutamate:meso-2,6- (EC 6.3.2.13), encoded by unknown gene.
- ATP + Ala-Ala + UDP-N-acetylmuramoyl-L-alanyl-D-gamma-glutamyl-meso-2-6-diaminopimelate → ADP + Phosphate + H+ + UDP-N-acetylmuramoyl-L-alanyl-D-glutamyl-6-carboxy-L-lysyl-D-alanyl- D-alanine in the cytosol_0. UDP-N-acetylmuramoyl-L-alanyl-D-glutamyl-meso-2,6- (EC 6.3.2.10, 6.3.2.15), encoded by kb|g.882.peg.507.